2702.168 (emmamglass/bacterialvaginosis_interactions): Glycerolipid metabolism
Organism: Gardnerella vaginalis
4 reactions and 6 genes.
The model file names no subsystems; reactions are grouped by the subsystem or pathway that their identifiers have in BiGG, VMH, KEGG or MetaCyc, so a group may be only a fragment of its pathway.
Gene identifiers with a prefix, such as gom:D7316_01316, appear to be sequence matches in KEGG and can belong to other species.

1. Sn-Glycerol-3-Phosphate Phosphohydrolase (rxn00610_c), EC 3.1.3.21
   Glycerol-3-phosphate + H2O => Glycerol + Phosphate  (cytosol)
   Genes: gom:D7316_01316 or gvg:HMPREF0421_20592

2. Phosphatidylglycerol:Membrane-Derived-Oligosaccharide-D-Glucose Glycerophosphotransferase (rxn06850_c), EC 2.7.8.20
   Diglucosyl-diacylglycerol + Phosphatidylglycerol <=> Glycerophosphoglycoglycerolipid + 1,2-Diacyl-sn-glycerol  (cytosol)
   Genes: ctet:BN906_02139

3. UDPglucose:1,2-diacylglycerol 3-D-glucosyltransferase (rxn06219_c), EC 2.4.1.157, 2.4.1.336
   1,2-Diacyl-sn-glycerol + UDP-glucose <=> Glcbeta1->3acyl2Gro + UDP  (cytosol)
   Genes: gvg:HMPREF0421_20434

4. ATP:1,2-diacylglycerol 3-phosphotransferase (rxn06139_c), EC 2.7.1.107
   ATP + 1,2-Diacyl-sn-glycerol <=> 1,2-diacyl-sn-glycerol 3-phosphate + ADP + H+  (cytosol)
   Genes: apr:Apre_0330 or bdn:BBDE_0462

Genes: gvg:HMPREF0421_20434, gom:D7316_01316, gvg:HMPREF0421_20592, apr:Apre_0330, bdn:BBDE_0462, ctet:BN906_02139